Photosynthesis in an organism or community that the file does not name
Subsystem of ModelinRefCondition_dgdg183_9_12_15_c (bgoli/cbmpy-dev), a genome-scale metabolic model of an organism or community that the file does not name. It holds 11 reactions.
The model file names no subsystems; reactions are grouped by the subsystem or pathway that their identifiers have in BiGG, VMH, KEGG or MetaCyc, so a group may be only a fragment of its pathway.

1. Mehler reaction, EC 1.6.3.2
   H+ + 0.5 O2 + NADPH → H2O + NADP+  (cytosol)

2. photosystem I (ferrocytochrome)
   2 Ferrocytochrome c6 [thylakoid lumen] + 2 Oxidized ferredoxin [cytosol] + 2 Photon [cytosol] → 2 Ferricytochrome c6 [thylakoid lumen] + 2 Reduced ferredoxin [cytosol]

3. ferredoxin---NADP+ reductase, EC 1.18.1.2
   H+ + NADP+ + 2 Reduced ferredoxin ⇌ NADPH + 2 Oxidized ferredoxin  (cytosol)

4. photosystem I (plastocyanin)
   2 Plastocyanin(Cu+) [thylakoid lumen] + 2 Oxidized ferredoxin [cytosol] + 2 Photon [cytosol] → 2 Plastocyanin(Cu2+) [thylakoid lumen] + 2 Reduced ferredoxin [cytosol]

5. Cyclic Electron Flow
   2 H+ [cytosol] + Plastoquinone [thylakoid lumen] + 2 Reduced ferredoxin [cytosol] → Plastoquinol [thylakoid lumen] + 2 Oxidized ferredoxin [cytosol]

6. cytochrome oxidase bd (plastocianine-8_ 2 protons) (lumen)
   Plastoquinol + 0.5 O2 → Plastoquinone + H2O  (thylakoid lumen)

7. photosystem II
   2 H+ [cytosol] + Plastoquinone [thylakoid lumen] + H2O [thylakoid lumen] + 2 Photon [cytosol] → 2 H+ [thylakoid lumen] + Plastoquinol [thylakoid lumen] + 0.5 O2 [thylakoid lumen]

8. cytochrome b6/f complex
   2 H+ [cytosol] + Plastoquinol [thylakoid lumen] + 2 Plastocyanin(Cu2+) [thylakoid lumen] → 4 H+ [thylakoid lumen] + Plastoquinone [thylakoid lumen] + 2 Plastocyanin(Cu+) [thylakoid lumen]

9. cytochrome c oxidase, synechocystis (2 protons)
   4 H+ [cytosol] + 2 Plastocyanin(Cu+) [thylakoid lumen] + 0.5 O2 [thylakoid lumen] → 2 H+ [thylakoid lumen] + 2 Plastocyanin(Cu2+) [thylakoid lumen] + H2O [thylakoid lumen]

10. cytochrome b6/f complex
   2 H+ [cytosol] + 2 Ferricytochrome c6 [thylakoid lumen] + Plastoquinol [thylakoid lumen] → 4 H+ [thylakoid lumen] + 2 Ferrocytochrome c6 [thylakoid lumen] + Plastoquinone [thylakoid lumen]

11. cytochrome c oxidase, synechocystis (2 protons)
   4 H+ [cytosol] + 2 Ferrocytochrome c6 [thylakoid lumen] + 0.5 O2 [thylakoid lumen] → 2 H+ [thylakoid lumen] + 2 Ferricytochrome c6 [thylakoid lumen] + H2O [thylakoid lumen]